One subsystem of BP (cumbof/muODE), a genome-scale metabolic model of an organism or community that the file does not name: 9 reactions and 2 genes.

1. (3R)-3-Hydroxyacyl-CoA:NADP+ oxidoreductase, EC 1.1.1.330
   NADP + (R)-3-Hydroxyacyl-CoA <=> H+ + NADPH + 3-Oxoacyl-CoA  (cytosol)
   Genes: ABXX02000003_1_22

2. 3_Hydroxybutyryl_CoA_reductase, EC 1.1.1.36
   NAD + M_3_Hydroxybutyryl_CoA <=> 2 H+ + NADH + Acetoacetyl-CoA  (cytosol)
   Genes: ABXX02000003_1_334

3. (R)-3-Hydroxybutanoyl-CoA:NADP+ oxidoreductase, EC 1.1.1.36
   H+ + NADPH + Acetoacetyl-CoA => NADP + (R)-3-Hydroxybutanoyl-CoA  (cytosol)
   Genes: ABXX02000003_1_334

4. (S)-3-Hydroxybutanoyl-CoA:NADP+ oxidoreductase, EC 1.1.1.36
   2 H+ + NADPH + Acetoacetyl-CoA => NADP + 3-Hydroxybutanoyl-CoA  (cytosol)
   Genes: ABXX02000003_1_334

5. (3R)-3-Hydroxyacyl-CoA:NADP+ oxidoreductase, EC 1.1.1.36
   H+ + NADPH + 3-Oxodecanoyl-CoA <=> NADP + (R)-Hydroxydecanoyl-CoA  (cytosol)
   Genes: ABXX02000003_1_334

6. (R)-Hydroxyacyl-CoA:NADP oxidoreductase, EC 1.1.1.36
   H+ + NADPH + 3-Oxododecanoyl-CoA <=> NADP + (R)-3-Hydroxydodecanoyl-CoA  (cytosol)
   Genes: ABXX02000003_1_334

7. (3R)-3-Hydroxyacyl-CoA:NADP+ oxidoreductase, EC 1.1.1.36
   H+ + NADPH + 3-Oxotetradecanoyl-CoA <=> NADP + (R)-3-hydroxytetradecanoyl-coa  (cytosol)
   Genes: ABXX02000003_1_334

8. (3R)-3-Hydroxyacyl-CoA:NADP+ oxidoreductase, EC 1.1.1.36
   H+ + NADPH + 3-Oxohexanoyl-CoA <=> NADP + (R)-Hydroxyhexanoyl-CoA  (cytosol)
   Genes: ABXX02000003_1_334

9. (3R)-3-Hydroxyacyl-CoA:NADP+ oxidoreductase, EC 1.1.1.36
   H+ + NADPH + 3-Oxooctanoyl-CoA <=> NADP + (R)-Hydroxyoctanoyl-CoA  (cytosol)
   Genes: ABXX02000003_1_334

Subsystem: (R)- and (S)-3-hydroxybutanoate biosynthesis (engineered)